galactosedegradationII in an organism or community that the file does not name
Subsystem of PlantCoreMetabolism v1.3.0 (Toepfer-Lab/Metabolic_Plasticity_C4), a genome-scale metabolic model of an organism or community that the file does not name. It holds 3 reactions.

- 0.85 H+ + GLC-1-P + UTP <=> UDP_GLUCOSE + PPi in the cytoplasm. GLUC1PURIDYLTRANS-RXN:UTP--glucose-1-phosphate uridylyltransferase (EC 2.7.7.9), no gene assigned.
- 2 NAD + UDP_GLUCOSE + H2O => 3 H+ + 2 NADH + UDP-GLUCURONATE in the cytoplasm. UGD-RXN:NIL (EC 1.1.1.22), no gene assigned.
- 0.5 H+ + Sucrose + UDP => UDP_GLUCOSE + FRU in the cytoplasm. SUCROSE-SYNTHASE-RXN:Sucrose synthase (EC 2.4.1.13), no gene assigned.